One subsystem of EMBL GEMs Corynebacterium bouchesdurhonense SN14, a genome-scale metabolic model of Corynebacterium bouchesdurhonense SN14: 97 reactions and 82 genes.
The model file names no subsystems; reactions are grouped by the subsystem or pathway that their identifiers have in BiGG, VMH, KEGG or MetaCyc, so a group may be only a fragment of its pathway.

1. 4-aminobenzoate synthase, EC 4.1.3.38
   4-amino-4-deoxychorismate → 4-Aminobenzoate + H+ + Pyruvate  (cytosol)
   Genes: WP_066524256.1 or WP_078056733.1

2. Dihydropteroate synthase, EC 2.5.1.15
   4-Aminobenzoate + 6-hydroxymethyl-dihydropterin pyrophosphate → Dihydropteroate + Diphosphate  (cytosol)
   Genes: WP_066524360.1 or WP_066529236.1

3. Dihydrofolate synthase, EC 6.3.2.17
   ATP + Dihydropteroate + L-Glutamate → ADP + 7,8-Dihydrofolate + H+ + Phosphate  (cytosol)
   Genes: WP_078056721.1

4. Dihydrofolate reductase, EC 1.5.1.3
   7,8-Dihydrofolate + H+ + NADPH ⇌ NADP+ + 5,6,7,8-Tetrahydrofolate  (cytosol)
   Genes: WP_078056895.1

5. 1-deoxy-D-xylulose 5-phosphate synthase, EC 2.2.1.7
   Glyceraldehyde 3-phosphate + H+ + Pyruvate → CO2 + 1-deoxy-D-xylulose 5-phosphate  (cytosol)
   Genes: WP_066525045.1

6. 1-deoxy-D-xylulose reductoisomerase, EC 1.1.1.267
   1-deoxy-D-xylulose 5-phosphate + H+ + NADPH → 2-C-methyl-D-erythritol 4-phosphate + NADP+  (cytosol)
   Genes: WP_066526027.1

7. 2-C-methyl-D-erythritol 4-phosphate cytidylyltransferase, EC 2.7.7.60
   2-C-methyl-D-erythritol 4-phosphate + CTP + H+ → 4-(cytidine 5'-diphospho)-2-C-methyl-D-erythritol + Diphosphate  (cytosol)
   Genes: WP_066524309.1

8. 4-(cytidine 5'-diphospho)-2-C-methyl-D-erythritol kinase, EC 2.7.1.148
   4-(cytidine 5'-diphospho)-2-C-methyl-D-erythritol + ATP → 2-phospho-4-(cytidine 5'-diphospho)-2-C-methyl-D-erythritol + ADP + H+  (cytosol)
   Genes: WP_066530966.1

9. 2-C-methyl-D-erythritol 2,4-cyclodiphosphate synthase, EC 4.6.1.12
   2-phospho-4-(cytidine 5'-diphospho)-2-C-methyl-D-erythritol → 2-C-methyl-D-erythritol 2,4-cyclodiphosphate + CMP  (cytosol)
   Genes: WP_066524306.1

10. 2C-methyl-D-erythritol 2,4 cyclodiphosphate dehydratase
   2-C-methyl-D-erythritol 2,4-cyclodiphosphate + NADH → 1-hydroxy-2-methyl-2-(E)-butenyl 4-diphosphate + H2O + NAD+  (cytosol)
   Genes: WP_066526024.1

11. 1-hydroxy-2-methyl-2-(E)-butenyl 4-diphosphate reductase (dmpp), EC 1.17.1.2
   H+ + 1-hydroxy-2-methyl-2-(E)-butenyl 4-diphosphate + NADH → Dimethylallyl diphosphate + H2O + NAD+  (cytosol)
   Genes: WP_066526864.1 or WP_078056918.1

12. Dimethylallyltranstransferase, EC 2.5.1.1
   Dimethylallyl diphosphate + Isopentenyl diphosphate → Geranyl diphosphate + Diphosphate  (cytosol)
   Genes: WP_066526702.1 or WP_066529074.1

13. Geranyltranstransferase, EC 2.5.1.10
   Geranyl diphosphate + Isopentenyl diphosphate → Farnesyl diphosphate + Diphosphate  (cytosol)
   Genes: WP_066526702.1 or WP_066529074.1 or WP_066530616.1 or WP_066530669.1

14. Octaprenyl pyrophosphate synthase, EC 2.5.1.90
   Farnesyl diphosphate + 5 Isopentenyl diphosphate → All-trans-Octaprenyl diphosphate + 5 Diphosphate  (cytosol)
   Genes: WP_066529074.1

15. 1,4-dihydroxy-2-naphthoate octaprenyltransferase
   1,4-Dihydroxy-2-naphthoate + All-trans-Octaprenyl diphosphate → 2-Demethylmenaquinone 8 + CO2 + H+ + Diphosphate  (cytosol)
   Genes: WP_078056846.1

16. Isopentenyl-diphosphate D-isomerase, EC 5.3.3.2
   Isopentenyl diphosphate ⇌ Dimethylallyl diphosphate  (cytosol)
   Genes: WP_066524487.1

17. 1-hydroxy-2-methyl-2-(E)-butenyl 4-diphosphate reductase (ipdp), EC 1.17.1.2
   H+ + 1-hydroxy-2-methyl-2-(E)-butenyl 4-diphosphate + NADH → H2O + Isopentenyl diphosphate + NAD+  (cytosol)
   Genes: WP_066526864.1 or WP_078056918.1

18. Thiazole phosphate synthesis
   ATP + L-Cysteine + 1-deoxy-D-xylulose 5-phosphate + L-Tyrosine → 4-Methyl-5-(2-phosphoethyl)-thiazole + L-Alanine + AMP + CO2 + H+ + H2O + Diphosphate + 4-Hydroxy-benzyl alcohol  (cytosol)
   Genes: WP_066530191.1 or WP_066530195.1

19. Thiamine-phosphate diphosphorylase, EC 2.5.1.3
   2-Methyl-4-amino-5-hydroxymethylpyrimidine diphosphate + 4-Methyl-5-(2-phosphoethyl)-thiazole + H+ → Diphosphate + Thiamin monophosphate  (cytosol)
   Genes: WP_066530200.1

20. Thiamine-phosphate kinase, EC 2.7.4.16
   ATP + Thiamin monophosphate → ADP + Thiamine diphosphate  (cytosol)
   Genes: WP_066526935.1

21. 2-oxoglutarate decarboxylase, EC 4.1.1.71
   2-Oxoglutarate + H+ + Thiamine diphosphate → CO2 + Succinate semialdehyde-thiamin diphosphate anion  (cytosol)
   Genes: WP_096877792.1

22. 2-succinyl-6-hydroxy-2,4-cyclohexadiene 1-carboxylate synthase
   Isochorismate + Succinate semialdehyde-thiamin diphosphate anion → 2-Succinyl-6-hydroxy-2,4-cyclohexadiene-1-carboxylate + Pyruvate + Thiamine diphosphate  (cytosol)
   Genes: WP_096877792.1

23. O-succinylbenzoate-CoA synthase, EC 4.2.1.113
   2-Succinyl-6-hydroxy-2,4-cyclohexadiene-1-carboxylate → H2O + O-Succinylbenzoate  (cytosol)
   Genes: WP_066529055.1

24. O-succinylbenzoate-CoA ligase, EC 6.2.1.26
   ATP + CoA + O-Succinylbenzoate → AMP + Diphosphate + O-Succinylbenzoyl-CoA  (cytosol)
   Genes: WP_078056849.1

25. Naphthoate synthase, EC 4.1.3.36
   O-Succinylbenzoyl-CoA → CoA + 1,4-Dihydroxy-2-naphthoate  (cytosol)
   Genes: WP_066529397.1

26. Thiamin pyrophosphatase, EC 3.6.1.15
   H2O + Thiamine diphosphate → H+ + Phosphate + Thiamin monophosphate  (cytosol)
   Genes: WP_078056825.1

27. 4-amino-2-methyl-5-phosphomethylpyrimidine synthetase
   5-amino-1-(5-phospho-D-ribosyl)imidazole + H2O → 4-Amino-2-methyl-5-phosphomethylpyrimidine + 2 Formate + 4 H+  (cytosol)
   Genes: WP_066530216.1

28. Phosphomethylpyrimidine kinase, EC 2.7.4.7
   4-Amino-2-methyl-5-phosphomethylpyrimidine + ATP → 2-Methyl-4-amino-5-hydroxymethylpyrimidine diphosphate + ADP  (cytosol)
   Genes: WP_066529504.1

29. 2-Methyl-4-amino-5-hydroxymethylpyrimidine diphosphatase
   2-Methyl-4-amino-5-hydroxymethylpyrimidine diphosphate + H2O → 4-Amino-2-methyl-5-phosphomethylpyrimidine + H+ + Phosphate  (cytosol)
   Genes: WP_078056825.1

30. 4-amino-2-methyl-5-phosphomethylpyrimidine synthetase
   5-amino-1-(5-phospho-D-ribosyl)imidazole + H2O + NAD+ → 4-Amino-2-methyl-5-phosphomethylpyrimidine + 2 Formate + 3 H+ + NADH  (cytosol)
   Genes: WP_066530216.1

31. Biotin synthase (ala-L producing)
   L-Cysteine + Dethiobiotin → L-Alanine + Biotin + 2 H+  (cytosol)
   Genes: WP_078056921.1

32. Biotin synthase, EC 2.8.1.6
   Dethiobiotin + 2 Sulfur ⇌ Biotin + Hydrogen sulfide  (cytosol)
   Genes: WP_078056921.1

33. 3,4-Dihydroxy-2-butanone-4-phosphate synthase, EC 4.1.99.12
   D-Ribulose 5-phosphate → 3,4-dihydroxy-2-butanone 4-phosphate + Formate + H+  (cytosol)

34. Riboflavin synthase, EC 2.5.1.78
   4-(1-D-Ribitylamino)-5-aminouracil + 3,4-dihydroxy-2-butanone 4-phosphate → 6,7-Dimethyl-8-(1-D-ribityl)lumazine + 2 H2O + Phosphate  (cytosol)
   Genes: WP_066525318.1 and WP_066525324.1

35. Riboflavin synthase, EC 2.5.1.9
   2 6,7-Dimethyl-8-(1-D-ribityl)lumazine → 4-(1-D-Ribitylamino)-5-aminouracil + Riboflavin  (cytosol)
   Genes: WP_066525318.1 and WP_066525324.1

36. Riboflavin kinase, EC 2.7.1.26
   ATP + Riboflavin → ADP + FMN + H+  (cytosol)
   Genes: WP_066525884.1 or WP_066525938.1

37. FMN adenylyltransferase, EC 2.7.7.2
   ATP + FMN + H+ → FAD + Diphosphate  (cytosol)
   Genes: WP_066525938.1

38. FMN reductase, EC 1.5.1.42
   FMN + H+ + NADH → Reduced FMN + NAD+  (cytosol)
   Genes: WP_066530573.1 or WP_096877783.1

39. GDP diphosphokinase, EC 2.7.6.5
   ATP + GDP → AMP + H+ + Guanosine 3',5'-bis(diphosphate)  (cytosol)
   Genes: WP_066527002.1

40. Guanosine-3',5'-bis(diphosphate) 3'-diphosphatase, EC 3.1.7.2
   H2O + Guanosine 3',5'-bis(diphosphate) → GDP + Diphosphate  (cytosol)
   Genes: WP_066527002.1

41. Glutathione oxidoreductase, EC 1.8.1.7
   Oxidized glutathione + H+ + NADPH ⇌ 2 Reduced glutathione + NADP+  (cytosol)
   Genes: WP_066526007.1

42. GTP cyclohydrolase I, EC 3.5.4.16
   GTP + H2O → 2-Amino-4-hydroxy-6-(erythro-1,2,3-trihydroxypropyl)dihydropteridine triphosphate + Formate + H+  (cytosol)
   Genes: WP_066524363.1

43. Dihydroneopterin triphosphate pyrophosphatase, EC 3.6.1.67
   2-Amino-4-hydroxy-6-(erythro-1,2,3-trihydroxypropyl)dihydropteridine triphosphate + H2O → Dihydroneopterin monophosphate + H+ + Diphosphate  (cytosol)
   Genes: WP_066527597.1 or WP_066528030.1 or WP_078056780.1

44. Dihydroneopterin monophosphate dephosphorylase, EC 3.6.1.-
   Dihydroneopterin monophosphate + H2O → Dihydroneopterin + Phosphate  (cytosol)
   Genes: WP_066528030.1 or WP_096877809.1

45. Dihydroneopterin aldolase reversible, EC 4.1.2.25
   Dihydroneopterin ⇌ 6-hydroxymethyl dihydropterin + Glycolaldehyde  (cytosol)
   Genes: WP_066524359.1

46. 6-hydroxymethyl-dihydropterin pyrophosphokinase, EC 2.7.6.3
   6-hydroxymethyl dihydropterin + ATP → 6-hydroxymethyl-dihydropterin pyrophosphate + AMP + H+  (cytosol)

47. GTP cyclohydrolase II (25drapp), EC 3.5.4.25
   GTP + 3 H2O → 2,5-Diamino-6-(ribosylamino)-4-(3H)-pyrimidinone 5'-phosphate + Formate + 2 H+ + Diphosphate  (cytosol)

48. Diaminohydroxyphosphoribosylaminopryrimidine deaminase (25drapp), EC 3.5.4.26
   2,5-Diamino-6-(ribosylamino)-4-(3H)-pyrimidinone 5'-phosphate + H+ + H2O → 5-Amino-6-(5'-phosphoribosylamino)uracil + Ammonium  (cytosol)
   Genes: WP_096877758.1

49. 5-amino-6-(5-phosphoribosylamino)uracil reductase, EC 1.1.1.193
   5-Amino-6-(5'-phosphoribosylamino)uracil + H+ + NADPH → 5-Amino-6-(5'-phosphoribitylamino)uracil + NADP+  (cytosol)
   Genes: WP_066525062.1

50. Pyrimidine phosphatase, EC 3.1.3.-
   5-Amino-6-(5'-phosphoribitylamino)uracil + H2O → 4-(1-D-Ribitylamino)-5-aminouracil + Phosphate  (cytosol)

51. GTP diphosphokinase, EC 2.7.6.5
   ATP + GTP → AMP + Guanosine 3'-diphosphate 5'-triphosphate + H+  (cytosol)
   Genes: WP_066525128.1 or WP_066526245.1

52. Guanosine 3'-diphosphate 5'-triphosphate 3'-diphosphatase, EC 3.1.7.2
   Guanosine 3'-diphosphate 5'-triphosphate + H2O → GTP + Diphosphate  (cytosol)
   Genes: WP_066527002.1

53. Hydroxymethylpyrimidine kinase (ATP), EC 2.7.1.49
   4-Amino-5-hydroxymethyl-2-methylpyrimidine + ATP → 4-Amino-2-methyl-5-phosphomethylpyrimidine + ADP + H+  (cytosol)
   Genes: WP_066524470.1 or WP_066529504.1

54. Isochorismate synthase, EC 5.4.4.2
   Chorismate ⇌ Isochorismate  (cytosol)
   Genes: WP_066527023.1

55. Lipoyl(octanoyl) transferase
   H+ + Octanoyl-ACP (n-C8:0ACP) → Acyl carrier protein + Octanoate (protein bound)  (cytosol)
   Genes: WP_066526486.1

56. Lipoate synthase
   [4Fe-4S] iron-sulfur cluster + 2 S-Adenosyl-L-methionine + H+ + NAD+ + Octanoate (protein bound) → [2Fe-2S] iron-sulfur cluster + 2 5'-Deoxyadenosine + 2 Fe2+ + Lipoate (protein bound) + 2 L-Methionine + NADH  (cytosol)
   Genes: WP_066526491.1

57. Biotin synthase
   [2Fe-2S] iron-sulfur cluster + S-Adenosyl-L-methionine + Dethiobiotin → [2Fe-1S] desulfurated iron-sulfur cluster + Biotin + 5'-Deoxyadenosine + H+ + L-Methionine  (cytosol)

58. ISC [2Fe-2S] regeneration
   [2Fe-1S] desulfurated iron-sulfur cluster + IscS with bound sulfur + IscU scaffold protein → 4 H+ + IscS sulfur acceptor protein + IscU with bound [2Fe-2S] cluster  (cytosol)

59. ISC Cysteine desulfuration
   L-Cysteine + IscS sulfur acceptor protein → L-Alanine + IscS with bound sulfur  (cytosol)
   Genes: WP_066527376.1

60. ISC [2Fe-2S] Synthesis II
   FADH2 + 2 Fe2+ + 2 IscS with bound sulfur + IscU with bound [2Fe-2S] cluster → FAD + 6 H+ + 2 IscS sulfur acceptor protein + IscU with two bound [2Fe-2S] clusters  (cytosol)

61. ISC [4Fe-4S] Reduction
   FADH2 + 2 H+ + IscU with two bound [2Fe-2S] clusters → FAD + IscU with bound [4Fe-4S] cluster  (cytosol)
   Genes: WP_066525435.1

62. ISC [4Fe-4S] Transfer
   4 H+ + IscU with bound [4Fe-4S] cluster → [4Fe-4S] iron-sulfur cluster + IscU scaffold protein  (cytosol)
   Genes: WP_066525435.1 and WP_066526439.1

63. 5'-deoxyadenosine nuclosidase
   5'-Deoxyadenosine + H2O → 5'-deoxyribose + Adenine  (cytosol)

64. Ferrochelatase, EC 4.99.1.1
   Fe2+ + Protoporphyrin → 2 H+ + Protoheme  (cytosol)
   Genes: WP_066525516.1

65. Sirohydrochlorin ferrochelatase, EC 4.99.1.4
   Fe2+ + Sirohydrochlorin → 3 H+ + Siroheme  (cytosol)
   Genes: WP_066525992.1

66. 3-methyl-2-oxobutanoate hydroxymethyltransferase, EC 2.1.2.11
   3-Methyl-2-oxobutanoate + H2O + 5,10-Methylenetetrahydrofolate → 2-Dehydropantoate + 5,6,7,8-Tetrahydrofolate  (cytosol)

67. 2-dehydropantoate 2-reductase, EC 1.1.1.169
   2-Dehydropantoate + H+ + NADPH → NADP+ + (R)-Pantoate  (cytosol)

68. Pantothenate synthase, EC 6.3.2.1
   Beta-Alanine + ATP + (R)-Pantoate → AMP + H+ + (R)-Pantothenate + Diphosphate  (cytosol)
   Genes: WP_066524352.1

69. Pantothenate kinase, EC 2.7.1.33
   ATP + (R)-Pantothenate → D-4'-Phosphopantothenate + ADP + H+  (cytosol)
   Genes: WP_066530676.1

70. Phosphopantothenate-cysteine ligase, EC 6.3.2.5
   D-4'-Phosphopantothenate + CTP + L-Cysteine → N-((R)-4-Phosphopantothenoyl)-L-cysteine + CMP + H+ + Diphosphate  (cytosol)
   Genes: WP_066525252.1

71. Phosphopantothenoylcysteine decarboxylase, EC 4.1.1.36
   N-((R)-4-Phosphopantothenoyl)-L-cysteine + H+ → CO2 + Pantetheine 4'-phosphate  (cytosol)
   Genes: WP_066525252.1

72. Pantetheine-phosphate adenylyltransferase, EC 2.7.7.3
   ATP + H+ + Pantetheine 4'-phosphate → Dephospho-CoA + Diphosphate  (cytosol)
   Genes: WP_066526922.1

73. Dephospho-CoA kinase, EC 2.7.1.24
   ATP + Dephospho-CoA → ADP + CoA + H+  (cytosol)
   Genes: WP_066529119.1

74. NAD diphosphatase, EC 3.6.1.9
   H2O + NAD+ → AMP + 2 H+ + NMN  (cytosol)
   Genes: WP_066529163.1 or WP_066530116.1

75. Nicotinamide-nucleotide adenylyltransferase, EC 2.7.7.18
   ATP + H+ + NMN → NAD+ + Diphosphate  (cytosol)

76. NAD kinase, EC 2.7.1.23
   ATP + NAD+ → ADP + H+ + NADP+  (cytosol)
   Genes: WP_066525808.1

77. NAD synthase (nh3), EC 6.3.1.5
   ATP + Deamino-NAD+ + Ammonium → AMP + H+ + NAD+ + Diphosphate  (cytosol)
   Genes: WP_066524725.1

78. Nicotinamidase, EC 3.5.1.19
   H2O + Nicotinamide → Nicotinate + Ammonium  (cytosol)
   Genes: WP_066524667.1

79. Nicotinic acid mononucleotide pyrophosphorylase, EC 6.3.4.21
   ATP + H2O + Nicotinate + 5-Phospho-alpha-D-ribose 1-diphosphate → ADP + Nicotinate D-ribonucleotide + Phosphate + Diphosphate  (cytosol)
   Genes: WP_066524694.1

80. Coproporphyrinogen oxidase (O2 required), EC 1.3.3.3
   Coproporphyrinogen III + 2 H+ + O2 → 2 CO2 + 2 H2O + Protoporphyrinogen IX  (cytosol)
   Genes: WP_066524746.1

81. Protoporphyrinogen oxidase (aerobic), EC 1.3.3.4
   1.5 O2 + Protoporphyrinogen IX → 3 H2O + Protoporphyrin  (cytosol)
   Genes: WP_066527448.1 or WP_066528942.1

82. Glutamate-1-semialdehyde aminotransferase, EC 5.4.3.8
   L-Glutamate 1-semialdehyde ⇌ 5-Amino-4-oxopentanoate  (cytosol)
   Genes: WP_066528963.1

83. Porphobilinogen synthase, EC 4.2.1.24
   2 5-Amino-4-oxopentanoate → H+ + 2 H2O + Porphobilinogen  (cytosol)
   Genes: WP_066528918.1

84. Hydroxymethylbilane synthase, EC 4.3.1.8
   H2O + 4 Porphobilinogen → Hydroxymethylbilane + 4 Ammonium  (cytosol)
   Genes: WP_066528911.1

85. Uroporphyrinogen-III synthase, EC 4.2.1.75
   Hydroxymethylbilane → H2O + Uroporphyrinogen III  (cytosol)
   Genes: WP_066528913.1

86. Uroporphyrinogen methyltransferase, EC 2.1.1.107
   2 S-Adenosyl-L-methionine + Uroporphyrinogen III → 2 S-Adenosyl-L-homocysteine + Dihydrosirohydrochlorin + H+  (cytosol)
   Genes: WP_066525992.1

87. Sirohydrochlorin dehydrogenase (NAD), EC 1.3.1.76
   Dihydrosirohydrochlorin + NAD+ → H+ + NADH + Sirohydrochlorin  (cytosol)
   Genes: WP_066525992.1

88. SHCHD3
   Dihydrosirohydrochlorin + NAD+ → H+ + NADH + Sirohydrochlorin 2  (cytosol)
   Genes: WP_066525992.1

89. Uroporphyrinogen decarboxylase (uroporphyrinogen III), EC 4.1.1.37
   4 H+ + Uroporphyrinogen III → 4 CO2 + Coproporphyrinogen III  (cytosol)
   Genes: WP_066528938.1

90. Glutamyl-tRNA reductase, EC 1.2.1.70
   L-Glutamyl-tRNA(Glu) + H+ + NADPH → L-Glutamate 1-semialdehyde + NADP+ + TRNA (Glu)  (cytosol)
   Genes: WP_078056845.1

91. Glutamyl-tRNA synthetase, EC 6.1.1.24
   ATP + L-Glutamate + TRNA (Glu) → AMP + L-Glutamyl-tRNA(Glu) + Diphosphate  (cytosol)
   Genes: WP_066528606.1

92. Hypothetical enyme, EC 3.1.3.74
   H2O + Pyridoxamine 5'-phosphate → Phosphate + Pyridoxamine  (cytosol)
   Genes: WP_066526745.1

93. Pyridoxamine kinase, EC 2.7.1.35
   ATP + Pyridoxamine → ADP + H+ + Pyridoxamine 5'-phosphate  (cytosol)
   Genes: WP_066524470.1

94. Pyridoxine 5-phosphate phosphatase, EC 3.1.3.74
   H2O + Pyridoxine 5'-phosphate → Phosphate + Pyridoxine  (cytosol)
   Genes: WP_066524470.1 or WP_066526745.1

95. Pyridoxine kinase, EC 2.7.1.35
   ATP + Pyridoxine → ADP + H+ + Pyridoxine 5'-phosphate  (cytosol)
   Genes: WP_066524470.1

96. Pyridoxal kinase, EC 2.7.1.35
   ATP + Pyridoxal → ADP + H+ + Pyridoxal 5'-phosphate  (cytosol)
   Genes: WP_066524470.1

97. Pyridoxal 5-phosphate phosphatase, EC 3.1.3.74
   H2O + Pyridoxal 5'-phosphate → Phosphate + Pyridoxal  (cytosol)
   Genes: WP_066524470.1 or WP_066526745.1 or WP_066527915.1

Subsystem: Cofactor and Prosthetic Group Biosynthesis